Taurine and hypotaurine metabolism - Leptolyngbya sp. 15MV
KEGG pathway lepv00430
Organism: Leptolyngbya sp. 15MV (Prokaryotes > Bacteria > Cyanobacteriota > Leptolyngbya)
Genes are placed on KEGG's reference pathway by orthology. The organism may not use every step.
Only part of this genome's gene assignments is listed here.
Class: Metabolism > Metabolism of other amino acids

[Reactions]
Acetyl-CoA <=> Acetyl phosphate. Acetyl-CoA + Orthophosphate <=> CoA + Acetyl phosphate (R00230, EC 2.3.1.8). Catalysed by phosphate acetyltransferase: J4558_22770.
L-Alanine <=> Pyruvate. L-Alanine + NAD+ + H2O <=> Pyruvate + Ammonia + NADH + H+ (R00396, EC 1.4.1.1). Catalysed by alanine dehydrogenase: ald (J4558_17710).
